One subsystem of Path2Models BMID000000142751, a genome-scale metabolic model of Bacillus subtilis subsp. subtilis str. BSP1: 3 reactions and 4 genes.
The model assigns no subsystems; reactions are grouped by the KEGG pathway of their KEGG reaction, so a group may be only a fragment of its pathway. Arrows are two-way because the pipeline did not curate directions.

reaction | equation | compartment | EC | gene rule | PMID
4-(2-Aminoethyl)-1,2-benzenediol:oxygen oxidoreductase(deaminating)(flavin-containing) | H2O + dopamine + dioxygen <-> 3,4-dihydroxyphenylacetaldehyde + NH4(+) + hydrogen peroxide | intracellular | 1.4.3.21, 1.4.3.4, 1.4.3.6, 1.4.9.2 | A7A1_2773 | -
L-Tyrosine:oxygen oxidoreductase (deaminating) | H(+) + H2O + dioxygen + L-tyrosine zwitterion <-> H(+) + NH4(+) + 3-(4-hydroxyphenyl)pyruvate + hydrogen peroxide | intracellular | 1.4.3.2 | A7A1_2926 or A7A1_2951 or A7A1_3770 | -
L-tyrosine:2-oxoglutarate aminotransferase | 2-oxoglutarate + L-tyrosine zwitterion <-> 3-(4-hydroxyphenyl)pyruvate + L-glutamate | intracellular | 2.6.1.1, 2.6.1.5, 2.6.1.57, 2.6.1.9 | A7A1_2926 or A7A1_3770 or A7A1_2951 | -

Subsystem: Isoquinoline alkaloid biosynthesis